Ascorbate and aldarate metabolism in Escherichia coli P0302293 6
Subsystem of AGORA2 Escherichia coli P0302293 6, a genome-scale metabolic model of Escherichia coli P0302293 6, version 2.01. It holds 6 reactions and 4 genes.

reaction | equation | compartment | EC | gene rule | PMID
L-ascorbate 6-phosphate lactonase | L-ascorbate-6-phosphate + H2O → 3-keto-L-gulonate-6-phosphate + H+ | cytosol | 3.1.1.- | ECP03022936_RS02520 | -
galactarate dehydratase | D-Galactarate → 5-Dehydro-4-deoxy-D-glucarate + H2O | cytosol | 4.2.1.42 | ECP03022936_RS07520 | -
5-dehydro-4-deoxyglucarate aldolase | 5-Dehydro-4-deoxy-D-glucarate → 2-Hydroxy-3-oxopropanoate + Pyruvate | cytosol | 4.1.2.20 | ECP03022936_RS07535 | -
2-dehydro-3-deoxyglucarate aldolase (EC 4.1.2.20) | 2-Hydroxy-3-oxopropanoate + Pyruvate ⇌ 2-Dehydro-3-deoxy-D-glucarate | cytosol | 4.1.2.20 | ECP03022936_RS07535 | -
glucarate dehydratase | D-glucarate(2-) → 5-Dehydro-4-deoxy-D-glucarate + H2O | cytosol | 4.2.1.40 | ECP03022936_RS09595 | -
D-glucarate hydro-lyase | D-glucarate(2-) → 2-Dehydro-3-deoxy-D-glucarate + H2O | cytosol | 4.2.1.40 | ECP03022936_RS09595 | -

Genes: ECP03022936_RS07535, ECP03022936_RS02520, ECP03022936_RS07520, ECP03022936_RS09595